Pathway: Biosynthesis of amino acids - Thioalkalivibrio sulfidiphilus
KEGG pathway tgr01230
Organism: Thioalkalivibrio sulfidiphilus (Prokaryotes > Bacteria > other Gammaproteobacteria > Thioalkalivibrio)
Genes are placed on KEGG's reference pathway by orthology. The organism may not use every step.
Class: Pathway map

## Valine/isoleucine biosynthesis, pyruvate => valine / 2-oxobutanoate => isoleucine (module M00019, complete in this genome)
(1) Pyruvate => (S)-2-Acetolactate. (S)-2-Acetolactate + CO2 <=> 2 Pyruvate (R00226, EC 2.2.1.6). Catalysed by acetolactate synthase I/II/III large subunit: Tgr7_2158; acetolactate synthase I/III small subunit: Tgr7_2157.
(2) (S)-2-Acetolactate <=> 3-Hydroxy-3-methyl-2-oxobutanoic acid (R05071, EC 1.1.1.86). Catalysed by ketol-acid reductoisomerase: Tgr7_2156.
(3) 3-Hydroxy-3-methyl-2-oxobutanoic acid => (R)-2,3-Dihydroxy-3-methylbutanoate. (R)-2,3-Dihydroxy-3-methylbutanoate + NADP+ <=> 3-Hydroxy-3-methyl-2-oxobutanoic acid + NADPH + H+ (R04440, EC 1.1.1.86). Catalysed by ketol-acid reductoisomerase: Tgr7_2156.
Alternative to steps 2-3: (S)-2-Acetolactate => (R)-2,3-Dihydroxy-3-methylbutanoate. (R)-2,3-Dihydroxy-3-methylbutanoate + NADP+ <=> (S)-2-Acetolactate + NADPH + H+ (R04439, EC 1.1.1.86). Catalysed by ketol-acid reductoisomerase: Tgr7_2156.
(4) (R)-2,3-Dihydroxy-3-methylbutanoate => 3-Methyl-2-oxobutanoic acid. (R)-2,3-Dihydroxy-3-methylbutanoate <=> 3-Methyl-2-oxobutanoic acid + H2O (R04441, EC 4.2.1.9). Catalysed by dihydroxy-acid dehydratase: Tgr7_0578.
(5) 3-Methyl-2-oxobutanoic acid <=> L-Valine. L-Valine + 2-Oxoglutarate <=> 3-Methyl-2-oxobutanoic acid + L-Glutamate (R01214, EC 2.6.1.42). Catalysed by branched-chain amino acid aminotransferase: Tgr7_0464.
(6) New starting compound: 2-Oxobutanoate => (S)-2-Aceto-2-hydroxybutanoate. Pyruvate + 2-Oxobutanoate <=> (S)-2-Aceto-2-hydroxybutanoate + CO2 (R08648, EC 2.2.1.6). Catalysed by acetolactate synthase I/II/III large subunit: Tgr7_2158; acetolactate synthase I/III small subunit: Tgr7_2157.
(7) (S)-2-Aceto-2-hydroxybutanoate <=> (R)-3-Hydroxy-3-methyl-2-oxopentanoate (R05069, EC 1.1.1.86). Catalysed by ketol-acid reductoisomerase: Tgr7_2156.
(8) (R)-3-Hydroxy-3-methyl-2-oxopentanoate => (R)-2,3-Dihydroxy-3-methylpentanoate. (R)-2,3-Dihydroxy-3-methylpentanoate + NADP+ <=> (R)-3-Hydroxy-3-methyl-2-oxopentanoate + NADPH + H+ (R05068, EC 1.1.1.86). Catalysed by ketol-acid reductoisomerase: Tgr7_2156.
(9) (R)-2,3-Dihydroxy-3-methylpentanoate => (S)-3-Methyl-2-oxopentanoic acid. (R)-2,3-Dihydroxy-3-methylpentanoate <=> (S)-3-Methyl-2-oxopentanoic acid + H2O (R05070, EC 4.2.1.9). Catalysed by dihydroxy-acid dehydratase: Tgr7_0578.
(10) (S)-3-Methyl-2-oxopentanoic acid <=> L-Isoleucine. L-Isoleucine + 2-Oxoglutarate <=> (S)-3-Methyl-2-oxopentanoic acid + L-Glutamate (R02199, EC 2.6.1.42). Catalysed by branched-chain amino acid aminotransferase: Tgr7_0464.

## Lysine biosynthesis, succinyl-DAP pathway, aspartate => lysine (module M00016, complete in this genome)
(1) L-Aspartate => 4-Phospho-L-aspartate. ATP + L-Aspartate <=> ADP + 4-Phospho-L-aspartate (R00480, EC 2.7.2.4). Catalysed by aspartate kinase: Tgr7_1290.
(2) 4-Phospho-L-aspartate => L-Aspartate 4-semialdehyde. L-Aspartate 4-semialdehyde + Orthophosphate + NADP+ <=> 4-Phospho-L-aspartate + NADPH + H+ (R02291, EC 1.2.1.11). Catalysed by aspartate-semialdehyde dehydrogenase: Tgr7_1248.
(3) L-Aspartate 4-semialdehyde => (2S,4S)-4-Hydroxy-2,3,4,5-tetrahydrodipicolinate. L-Aspartate 4-semialdehyde + Pyruvate <=> (2S,4S)-4-Hydroxy-2,3,4,5-tetrahydrodipicolinate + H2O (R10147, EC 4.3.3.7). Catalysed by 4-hydroxy-tetrahydrodipicolinate synthase: Tgr7_0827.
(4) (2S,4S)-4-Hydroxy-2,3,4,5-tetrahydrodipicolinate => 2,3,4,5-Tetrahydrodipicolinate. 2,3,4,5-Tetrahydrodipicolinate + NAD+ + H2O <=> (2S,4S)-4-Hydroxy-2,3,4,5-tetrahydrodipicolinate + NADH + H+ (R04198, EC 1.17.1.8). Catalysed by 4-hydroxy-tetrahydrodipicolinate reductase: Tgr7_0974. Alternatively: 2,3,4,5-Tetrahydrodipicolinate + NADP+ + H2O <=> (2S,4S)-4-Hydroxy-2,3,4,5-tetrahydrodipicolinate + NADPH + H+ (R04199, EC 1.17.1.8). Catalysed by 4-hydroxy-tetrahydrodipicolinate reductase: Tgr7_0974.
(5) 2,3,4,5-Tetrahydrodipicolinate => N-Succinyl-2-L-amino-6-oxoheptanedioate. Succinyl-CoA + 2,3,4,5-Tetrahydrodipicolinate + H2O <=> CoA + N-Succinyl-2-L-amino-6-oxoheptanedioate (R04365, EC 2.3.1.117). Catalysed by 2,3,4,5-tetrahydropyridine-2,6-dicarboxylate N-succinyltransferase: Tgr7_1152.
(6) N-Succinyl-2-L-amino-6-oxoheptanedioate => N-Succinyl-LL-2,6-diaminoheptanedioate. N-Succinyl-LL-2,6-diaminoheptanedioate + 2-Oxoglutarate <=> N-Succinyl-2-L-amino-6-oxoheptanedioate + L-Glutamate (R04475, EC 2.6.1.17). Catalysed by acetylornithine/N-succinyldiaminopimelate aminotransferase: Tgr7_2464; N-succinyldiaminopimelate aminotransferase: Tgr7_1153.
(7) N-Succinyl-LL-2,6-diaminoheptanedioate => LL-2,6-Diaminoheptanedioate. N-Succinyl-LL-2,6-diaminoheptanedioate + H2O <=> Succinate + LL-2,6-Diaminoheptanedioate (R02734, EC 3.5.1.18). Catalysed by succinyl-diaminopimelate desuccinylase: Tgr7_1150.
(8) LL-2,6-Diaminoheptanedioate <=> meso-2,6-Diaminoheptanedioate (R02735, EC 5.1.1.7). Catalysed by diaminopimelate epimerase: Tgr7_0045.
(9) meso-2,6-Diaminoheptanedioate => L-Lysine. meso-2,6-Diaminoheptanedioate <=> L-Lysine + CO2 (R00451, EC 4.1.1.20). Catalysed by diaminopimelate decarboxylase: Tgr7_0041.

## Histidine biosynthesis, PRPP => histidine (module M00026, complete in this genome)
(1) 5-Phospho-alpha-D-ribose 1-diphosphate => 1-(5-Phospho-D-ribosyl)-ATP. 1-(5-Phospho-D-ribosyl)-ATP + Diphosphate <=> ATP + 5-Phospho-alpha-D-ribose 1-diphosphate (R01071, EC 2.4.2.17). Catalysed by ATP phosphoribosyltransferase: Tgr7_0743; ATP phosphoribosyltransferase regulatory subunit: Tgr7_0902.
(2) 1-(5-Phospho-D-ribosyl)-ATP => Phosphoribosyl-AMP. 1-(5-Phospho-D-ribosyl)-ATP + H2O <=> Phosphoribosyl-AMP + Diphosphate (R04035, EC 3.6.1.31). Catalysed by phosphoribosyl-ATP pyrophosphohydrolase: Tgr7_0218.
(3) Phosphoribosyl-AMP => 5-(5-Phospho-D-ribosylaminoformimino)-1-(5-phosphoribosyl)-imidazole-4-carboxamide. Phosphoribosyl-AMP + H2O <=> 5-(5-Phospho-D-ribosylaminoformimino)-1-(5-phosphoribosyl)-imidazole-4-carboxamide (R04037, EC 3.5.4.19). Catalysed by phosphoribosyl-AMP cyclohydrolase: Tgr7_0217.
(4) 5-(5-Phospho-D-ribosylaminoformimino)-1-(5-phosphoribosyl)-imidazole-4-carboxamide <=> N-(5'-Phospho-D-1'-ribulosylformimino)-5-amino-1-(5''-phospho-D-ribosyl)-4-imidazolecarboxamide (R04640, EC 5.3.1.16). Catalysed by phosphoribosylformimino-5-aminoimidazole carboxamide ribotide isomerase: Tgr7_0215.
(5) N-(5'-Phospho-D-1'-ribulosylformimino)-5-amino-1-(5''-phospho-D-ribosyl)-4-imidazolecarboxamide => D-erythro-1-(Imidazol-4-yl)glycerol 3-phosphate. N-(5'-Phospho-D-1'-ribulosylformimino)-5-amino-1-(5''-phospho-D-ribosyl)-4-imidazolecarboxamide + L-Glutamine <=> D-erythro-1-(Imidazol-4-yl)glycerol 3-phosphate + 1-(5'-Phosphoribosyl)-5-amino-4-imidazolecarboxamide + L-Glutamate (R04558, EC 4.3.2.10). Catalysed by imidazole glycerol-phosphate synthase subunit HisF: Tgr7_0216; imidazole glycerol-phosphate synthase subunit HisH: Tgr7_0214.
(6) D-erythro-1-(Imidazol-4-yl)glycerol 3-phosphate => 3-(Imidazol-4-yl)-2-oxopropyl phosphate. D-erythro-1-(Imidazol-4-yl)glycerol 3-phosphate <=> 3-(Imidazol-4-yl)-2-oxopropyl phosphate + H2O (R03457, EC 4.2.1.19). Catalysed by imidazoleglycerol-phosphate dehydratase: Tgr7_0213.
(7) 3-(Imidazol-4-yl)-2-oxopropyl phosphate => L-Histidinol phosphate. L-Histidinol phosphate + 2-Oxoglutarate <=> 3-(Imidazol-4-yl)-2-oxopropyl phosphate + L-Glutamate (R03243, EC 2.6.1.9). Catalysed by histidinol-phosphate aminotransferase: Tgr7_0746, Tgr7_1539.
(8) L-Histidinol phosphate => L-Histidinol. L-Histidinol phosphate + H2O <=> L-Histidinol + Orthophosphate (R03013, EC 3.1.3.15). Catalysed by histidinol-phosphatase: Tgr7_0647; histidinol-phosphatase: Tgr7_2416.
(9) L-Histidinol => L-Histidinal. L-Histidinol + NAD+ <=> L-Histidinal + NADH + H+ (R03012, EC 1.1.1.23). Catalysed by histidinol dehydrogenase: Tgr7_0745.
(10) L-Histidinal => L-Histidine. L-Histidinal + H2O + NAD+ <=> L-Histidine + NADH + H+ (R01163, EC 1.1.1.23). Catalysed by histidinol dehydrogenase: Tgr7_0745.

## Shikimate pathway, phosphoenolpyruvate + erythrose-4P => chorismate (module M00022, complete in this genome)
(1) Phosphoenolpyruvate + D-Erythrose 4-phosphate => 2-Dehydro-3-deoxy-D-arabino-heptonate 7-phosphate. Phosphoenolpyruvate + D-Erythrose 4-phosphate + H2O <=> 2-Dehydro-3-deoxy-D-arabino-heptonate 7-phosphate + Orthophosphate (R01826, EC 2.5.1.54). Catalysed by 3-deoxy-7-phosphoheptulonate synthase: Tgr7_0744.
(2) 2-Dehydro-3-deoxy-D-arabino-heptonate 7-phosphate => 3-Dehydroquinate. 2-Dehydro-3-deoxy-D-arabino-heptonate 7-phosphate <=> 3-Dehydroquinate + Orthophosphate (R03083, EC 4.2.3.4). Catalysed by 3-dehydroquinate synthase: Tgr7_3030.
(3) 3-Dehydroquinate => 3-Dehydroshikimate. 3-Dehydroquinate <=> 3-Dehydroshikimate + H2O (R03084, EC 4.2.1.10). Catalysed by 3-dehydroquinate dehydratase II: Tgr7_0370.
(4) 3-Dehydroshikimate => Shikimate. Shikimate + NADP+ <=> 3-Dehydroshikimate + NADPH + H+ (R02413, EC 1.1.1.25). Catalysed by shikimate dehydrogenase: Tgr7_0119.
(5) Shikimate => Shikimate 3-phosphate. ATP + Shikimate <=> ADP + Shikimate 3-phosphate (R02412, EC 2.7.1.71). Catalysed by shikimate kinase: Tgr7_3029.
(6) Shikimate 3-phosphate => 5-O-(1-Carboxyvinyl)-3-phosphoshikimate. Phosphoenolpyruvate + Shikimate 3-phosphate <=> Orthophosphate + 5-O-(1-Carboxyvinyl)-3-phosphoshikimate (R03460, EC 2.5.1.19). Catalysed by 3-phosphoshikimate 1-carboxyvinyltransferase: Tgr7_1541.
(7) 5-O-(1-Carboxyvinyl)-3-phosphoshikimate => Chorismate. 5-O-(1-Carboxyvinyl)-3-phosphoshikimate <=> Chorismate + Orthophosphate (R01714, EC 4.2.3.5). Catalysed by chorismate synthase: Tgr7_1241.

## Tryptophan biosynthesis, chorismate => tryptophan (module M00023, complete in this genome)
(1) Chorismate => Anthranilate. Chorismate + Ammonia <=> Anthranilate + Pyruvate + H2O (R00985, EC 4.1.3.27). Catalysed by anthranilate synthase component I: Tgr7_2877; anthranilate synthase component II: Tgr7_2801. Alternatively: Chorismate + L-Glutamine <=> Anthranilate + Pyruvate + L-Glutamate (R00986, EC 4.1.3.27). Catalysed by anthranilate synthase component I: Tgr7_2877; anthranilate synthase component II: Tgr7_2801.
(2) Anthranilate => N-(5-Phospho-D-ribosyl)anthranilate. N-(5-Phospho-D-ribosyl)anthranilate + Diphosphate <=> Anthranilate + 5-Phospho-alpha-D-ribose 1-diphosphate (R01073, EC 2.4.2.18). Catalysed by anthranilate phosphoribosyltransferase: Tgr7_2799.
(3) N-(5-Phospho-D-ribosyl)anthranilate <=> 1-(2-Carboxyphenylamino)-1-deoxy-D-ribulose 5-phosphate (R03509, EC 5.3.1.24). Catalysed by phosphoribosylanthranilate isomerase: Tgr7_1252.
(4) 1-(2-Carboxyphenylamino)-1-deoxy-D-ribulose 5-phosphate => Indoleglycerol phosphate. 1-(2-Carboxyphenylamino)-1-deoxy-D-ribulose 5-phosphate <=> Indoleglycerol phosphate + CO2 + H2O (R03508, EC 4.1.1.48). Catalysed by indole-3-glycerol phosphate synthase: Tgr7_2798.
(5) Indoleglycerol phosphate => L-Tryptophan. L-Serine + Indoleglycerol phosphate <=> L-Tryptophan + D-Glyceraldehyde 3-phosphate + H2O (R02722, EC 4.2.1.20). Catalysed by tryptophan synthase alpha chain: Tgr7_1254; tryptophan synthase beta chain: Tgr7_1253; tryptophan synthase beta chain: Tgr7_1594.

## Ornithine biosynthesis, glutamate => ornithine (module M00028, complete in this genome)
(1) L-Glutamate => N-Acetyl-L-glutamate. Acetyl-CoA + L-Glutamate <=> CoA + N-Acetyl-L-glutamate (R00259, EC 2.3.1.1). Catalysed by glutamate N-acetyltransferase / amino-acid N-acetyltransferase: Tgr7_0780; amino-acid N-acetyltransferase: Tgr7_0572.
(2) N-Acetyl-L-glutamate => N-Acetyl-L-glutamate 5-phosphate. ATP + N-Acetyl-L-glutamate <=> ADP + N-Acetyl-L-glutamate 5-phosphate (R02649, EC 2.7.2.8). Catalysed by acetylglutamate kinase: Tgr7_0104.
(3) N-Acetyl-L-glutamate 5-phosphate => N-Acetyl-L-glutamate 5-semialdehyde. N-Acetyl-L-glutamate 5-semialdehyde + Orthophosphate + NADP+ <=> N-Acetyl-L-glutamate 5-phosphate + NADPH + H+ (R03443, EC 1.2.1.38). Catalysed by N-acetyl-gamma-glutamyl-phosphate reductase: Tgr7_2411.
(4) N-Acetyl-L-glutamate 5-semialdehyde => N-Acetylornithine. N-Acetylornithine + 2-Oxoglutarate <=> N-Acetyl-L-glutamate 5-semialdehyde + L-Glutamate (R02283, EC 2.6.1.11). Catalysed by acetylornithine/N-succinyldiaminopimelate aminotransferase: Tgr7_2464.
(5) N-Acetylornithine => L-Ornithine. N-Acetylornithine + H2O <=> Acetate + L-Ornithine (R00669, EC 3.5.1.16). Catalysed by acetylornithine deacetylase: Tgr7_0573. Alternatively: N-Acetylornithine + L-Glutamate <=> L-Ornithine + N-Acetyl-L-glutamate (R02282, EC 2.3.1.35). Catalysed by glutamate N-acetyltransferase / amino-acid N-acetyltransferase: Tgr7_0780.

## Glycolysis, core module involving three-carbon compounds (module M00002, complete in this genome)
(1) Glycerone phosphate <=> D-Glyceraldehyde 3-phosphate. D-Glyceraldehyde 3-phosphate <=> Glycerone phosphate (R01015, EC 5.3.1.1). Catalysed by triosephosphate isomerase (TIM): Tgr7_0984.
(2) D-Glyceraldehyde 3-phosphate <=> 3-Phospho-D-glyceroyl phosphate. D-Glyceraldehyde 3-phosphate + Orthophosphate + NAD+ <=> 3-Phospho-D-glyceroyl phosphate + NADH + H+ (R01061, EC 1.2.1.12). Catalysed by glyceraldehyde 3-phosphate dehydrogenase (phosphorylating): Tgr7_2892.
(3) 3-Phospho-D-glyceroyl phosphate <=> 3-Phospho-D-glycerate. ATP + 3-Phospho-D-glycerate <=> ADP + 3-Phospho-D-glyceroyl phosphate (R01512, EC 2.7.2.3). Catalysed by phosphoglycerate kinase: Tgr7_2891.
(4) 3-Phospho-D-glycerate <=> 2-Phospho-D-glycerate. 2-Phospho-D-glycerate <=> 3-Phospho-D-glycerate (R01518, EC 5.4.2.12). Catalysed by 2,3-bisphosphoglycerate-independent phosphoglycerate mutase: Tgr7_0222.
(5) 2-Phospho-D-glycerate <=> Phosphoenolpyruvate. 2-Phospho-D-glycerate <=> Phosphoenolpyruvate + H2O (R00658, EC 4.2.1.11). Catalysed by enolase 1/2/3: Tgr7_1184.
(6) Phosphoenolpyruvate => Pyruvate. ATP + Pyruvate <=> ADP + Phosphoenolpyruvate (R00200, EC 2.7.1.40). Catalysed by pyruvate kinase: Tgr7_2890, Tgr7_3178.

## Threonine biosynthesis, aspartate => homoserine => threonine (module M00018, complete in this genome)
(1) L-Aspartate => 4-Phospho-L-aspartate. Reaction R00480 (Tgr7_1290), as in step 1 of module M00016.
(2) 4-Phospho-L-aspartate => L-Aspartate 4-semialdehyde. Reaction R02291 (Tgr7_1248), as in step 2 of module M00016.
(3) L-Aspartate 4-semialdehyde => L-Homoserine. L-Homoserine + NAD+ <=> L-Aspartate 4-semialdehyde + NADH + H+ (R01773, EC 1.1.1.3). Catalysed by homoserine dehydrogenase: Tgr7_1439. Alternatively: L-Homoserine + NADP+ <=> L-Aspartate 4-semialdehyde + NADPH + H+ (R01775, EC 1.1.1.3). Catalysed by homoserine dehydrogenase: Tgr7_1439.
(4) L-Homoserine => O-Phospho-L-homoserine. ATP + L-Homoserine <=> ADP + O-Phospho-L-homoserine (R01771, EC 2.7.1.39). Catalysed by homoserine kinase type II: Tgr7_0084.
(5) O-Phospho-L-homoserine => L-Threonine. O-Phospho-L-homoserine + H2O <=> L-Threonine + Orthophosphate (R01466, EC 4.2.3.1). Catalysed by threonine synthase: Tgr7_1440.

## Pentose phosphate pathway, non-oxidative phase, fructose-6P => ribose-5P (module M00007, complete in this genome)
(1) D-Fructose 6-phosphate + D-Glyceraldehyde 3-phosphate <=> D-Erythrose 4-phosphate + D-Xylulose 5-phosphate (R01067, EC 2.2.1.1). Catalysed by transketolase: Tgr7_2893.
(2) D-Erythrose 4-phosphate + D-Fructose 6-phosphate <=> Sedoheptulose 7-phosphate + D-Glyceraldehyde 3-phosphate. Sedoheptulose 7-phosphate + D-Glyceraldehyde 3-phosphate <=> D-Erythrose 4-phosphate + D-Fructose 6-phosphate (R08575, EC 2.2.1.2). Catalysed by transaldolase: Tgr7_2719.
(3) Sedoheptulose 7-phosphate + D-Glyceraldehyde 3-phosphate <=> D-Ribose 5-phosphate + D-Xylulose 5-phosphate (R01641, EC 2.2.1.1). Catalysed by transketolase: Tgr7_2893.
(4) D-Xylulose 5-phosphate <=> D-Ribulose 5-phosphate. D-Ribulose 5-phosphate <=> D-Xylulose 5-phosphate (R01529, EC 5.1.3.1). Catalysed by ribulose-phosphate 3-epimerase: Tgr7_2879.
(5) D-Ribulose 5-phosphate <=> D-Ribose 5-phosphate. D-Ribose 5-phosphate <=> D-Ribulose 5-phosphate (R01056, EC 5.3.1.6). Catalysed by ribose 5-phosphate isomerase A: Tgr7_2775.

## Citrate cycle, first carbon oxidation, oxaloacetate => 2-oxoglutarate (module M00010, complete in this genome)
(1) Oxaloacetate + Acetyl-CoA => Citrate. Citrate + CoA <=> Acetyl-CoA + H2O + Oxaloacetate (R00351, EC 2.3.3.1, 2.3.3.5). Catalysed by citrate synthase: Tgr7_1301; 2-methylcitrate synthase: Tgr7_1508.
(2) Citrate => Isocitrate. Citrate <=> cis-Aconitate + H2O (R01325, EC 4.2.1.3). Catalysed by aconitate hydratase A / 2-methylisocitrate dehydratase: Tgr7_1844. Then: Isocitrate <=> cis-Aconitate + H2O (R01900, EC 4.2.1.3). Catalysed by aconitate hydratase A / 2-methylisocitrate dehydratase: Tgr7_1844. Alternatively: Citrate <=> Isocitrate (R01324, EC 4.2.1.3). Catalysed by aconitate hydratase A / 2-methylisocitrate dehydratase: Tgr7_1844.
(3) Isocitrate => 2-Oxoglutarate. Isocitrate + NADP+ <=> Oxalosuccinate + NADPH + H+ (R01899, EC 1.1.1.42). Catalysed by isocitrate dehydrogenase: Tgr7_1840. Then: Oxalosuccinate <=> 2-Oxoglutarate + CO2 (R00268, EC 1.1.1.42). Catalysed by isocitrate dehydrogenase: Tgr7_1840. Alternatively: Isocitrate + NADP+ <=> 2-Oxoglutarate + CO2 + NADPH + H+ (R00267, EC 1.1.1.42). Catalysed by isocitrate dehydrogenase: Tgr7_1840.

## Proline biosynthesis, glutamate => proline (module M00015, complete in this genome)
(1) L-Glutamate => L-Glutamyl 5-phosphate. ATP + L-Glutamate <=> ADP + L-Glutamyl 5-phosphate (R00239, EC 2.7.2.11). Catalysed by glutamate 5-kinase: Tgr7_3209.
(2) L-Glutamyl 5-phosphate => L-Glutamate 5-semialdehyde. L-Glutamate 5-semialdehyde + Orthophosphate + NADP+ <=> L-Glutamyl 5-phosphate + NADPH + H+ (R03313, EC 1.2.1.41). Catalysed by glutamate-5-semialdehyde dehydrogenase: Tgr7_2276.
(3) L-Glutamate 5-semialdehyde => (S)-1-Pyrroline-5-carboxylate. L-Glutamate 5-semialdehyde <=> (S)-1-Pyrroline-5-carboxylate + H2O (R03314). Non-enzymatic.
(4) (S)-1-Pyrroline-5-carboxylate => L-Proline. L-Proline + NADP+ <=> (S)-1-Pyrroline-5-carboxylate + NADPH + H+ (R01251, EC 1.5.1.2). Catalysed by pyrroline-5-carboxylate reductase: Tgr7_2920.

## Arginine biosynthesis, ornithine => arginine (module M00844, complete in this genome)
(1) Carbamoyl phosphate + L-Ornithine => L-Citrulline. Carbamoyl phosphate + L-Ornithine <=> Orthophosphate + L-Citrulline (R01398, EC 2.1.3.3). Catalysed by ornithine carbamoyltransferase: Tgr7_2465.
(2) L-Citrulline + L-Aspartate => N-(L-Arginino)succinate. ATP + L-Citrulline + L-Aspartate <=> AMP + Diphosphate + N-(L-Arginino)succinate (R01954, EC 6.3.4.5). Catalysed by argininosuccinate synthase: Tgr7_2452.
(3) N-(L-Arginino)succinate => L-Arginine + Fumarate. N-(L-Arginino)succinate <=> Fumarate + L-Arginine (R01086, EC 4.3.2.1). Catalysed by argininosuccinate lyase: Tgr7_0033.

## Methionine biosynthesis, aspartate => homoserine => methionine (module M00017, partly present)
(1) L-Aspartate => 4-Phospho-L-aspartate. Reaction R00480 (Tgr7_1290), as in step 1 of module M00016.
(2) 4-Phospho-L-aspartate => L-Aspartate 4-semialdehyde. Reaction R02291 (Tgr7_1248), as in step 2 of module M00016.
(3) L-Aspartate 4-semialdehyde => L-Homoserine. Reaction R01773 (Tgr7_1439), as in step 3 of module M00018. Alternatively: Reaction R01775 (Tgr7_1439), as in step 3 of module M00018.
(4) L-Homoserine => O-Succinyl-L-homoserine. Succinyl-CoA + L-Homoserine <=> CoA + O-Succinyl-L-homoserine (R01777, EC 2.3.1.46). Catalysed by homoserine O-succinyltransferase/O-acetyltransferase: Tgr7_0495.
(5) O-Succinyl-L-homoserine => L-Cystathionine. Reaction R03260. No gene is listed for this step.
(6) From the product of step 3: L-Homoserine => O-Phospho-L-homoserine. Reaction R01771 (Tgr7_0084), as in step 4 of module M00018.
(7) O-Phospho-L-homoserine => L-Cystathionine. Reaction R13363. No gene is listed for this step.
(8) L-Cystathionine => L-Homocysteine. Reaction R01286. No gene is listed for this step.
(9) L-Homocysteine => L-Methionine. 5-Methyltetrahydrofolate + L-Homocysteine <=> Tetrahydrofolate + L-Methionine (R00946, EC 2.1.1.13). Catalysed by 5-methyltetrahydrofolate--homocysteine methyltransferase: Tgr7_0650. Alternatively: 5-Methyltetrahydropteroyltri-L-glutamate + L-Homocysteine <=> Tetrahydropteroyltri-L-glutamate + L-Methionine (R04405, EC 2.1.1.14). Catalysed by 5-methyltetrahydropteroyltriglutamate--homocysteine methyltransferase: Tgr7_0306, Tgr7_0616.

## Tyrosine biosynthesis, chorismate => HPP => tyrosine (module M00025, partly present)
(1) Chorismate <=> Prephenate (R01715, EC 5.4.99.5). Catalysed by chorismate mutase / prephenate dehydratase: Tgr7_1538.
(2) Prephenate => 3-(4-Hydroxyphenyl)pyruvate. Prephenate + NAD+ <=> 3-(4-Hydroxyphenyl)pyruvate + CO2 + NADH + H+ (R01728, EC 1.3.1.12). Catalysed by prephenate dehydrogenase: Tgr7_1540.
(3) 3-(4-Hydroxyphenyl)pyruvate => L-Tyrosine. L-Tyrosine + 2-Oxoglutarate <=> 3-(4-Hydroxyphenyl)pyruvate + L-Glutamate (R00734, EC 2.6.1.1, 2.6.1.9). Catalysed by aspartate aminotransferase: Tgr7_1760; histidinol-phosphate aminotransferase: Tgr7_0746, Tgr7_1539.

## Isoleucine biosynthesis, pyruvate => 2-oxobutanoate (module M00535, partly present)
(1) Pyruvate => (R)-2-Methylmalate. Reaction R07399. No gene is listed for this step.
(2) (R)-2-Methylmalate => 2-Methylmaleate. (R)-2-Methylmalate <=> 2-Methylmaleate + H2O (R03896, EC 4.2.1.35). Catalysed by 3-isopropylmalate/(R)-2-methylmalate dehydratase large subunit: Tgr7_1245; 3-isopropylmalate/(R)-2-methylmalate dehydratase small subunit: Tgr7_1246.
(3) 2-Methylmaleate => D-erythro-3-Methylmalate. 2-Methylmaleate + H2O <=> D-erythro-3-Methylmalate (R03898, EC 4.2.1.35). Catalysed by 3-isopropylmalate/(R)-2-methylmalate dehydratase large subunit: Tgr7_1245; 3-isopropylmalate/(R)-2-methylmalate dehydratase small subunit: Tgr7_1246.
(4) D-erythro-3-Methylmalate => 2-Oxobutanoate. 2-Oxobutanoate + CO2 + NADH + H+ <=> D-erythro-3-Methylmalate + NAD+ (R00994, EC 1.1.1.85). Catalysed by 3-isopropylmalate dehydrogenase: Tgr7_1247.

## Serine biosynthesis, glycerate-3P => serine (module M00020, partly present)
(1) 3-Phospho-D-glycerate <=> 3-Phosphonooxypyruvate. 3-Phospho-D-glycerate + NAD+ <=> 3-Phosphonooxypyruvate + NADH + H+ (R01513, EC 1.1.1.95). Catalysed by D-3-phosphoglycerate dehydrogenase / 2-oxoglutarate reductase: Tgr7_1472, Tgr7_1537.
(2) 3-Phosphonooxypyruvate <=> O-Phospho-L-serine. O-Phospho-L-serine + 2-Oxoglutarate <=> 3-Phosphonooxypyruvate + L-Glutamate (R04173, EC 2.6.1.52). Catalysed by phosphoserine aminotransferase: Tgr7_1536.
(3) O-Phospho-L-serine => L-Serine. Reaction R00582. No gene is listed for this step.

## Formaldehyde assimilation, ribulose monophosphate pathway (module M00345, partly present)
(1) D-Ribulose 5-phosphate + Formaldehyde <=> D-arabino-Hex-3-ulose 6-phosphate. Reaction R05338. No gene is listed for this step.
(2) D-arabino-Hex-3-ulose 6-phosphate <=> D-Fructose 6-phosphate. Reaction R05339. No gene is listed for this step.
(3) D-Fructose 6-phosphate <=> D-Fructose 1,6-bisphosphate. ATP + D-Fructose 6-phosphate <=> ADP + D-Fructose 1,6-bisphosphate (R00756, EC 2.7.1.11). Catalysed by ATP-dependent phosphofructokinase / diphosphate-dependent phosphofructokinase: Tgr7_0282, Tgr7_0355.
(4) D-Fructose 1,6-bisphosphate <=> D-Glyceraldehyde 3-phosphate. D-Fructose 1,6-bisphosphate <=> Glycerone phosphate + D-Glyceraldehyde 3-phosphate (R01068, EC 4.1.2.13). Catalysed by fructose-bisphosphate aldolase, class II: Tgr7_2889.

## Further reactions
N-Acetyl-L-citrulline => L-Citrulline. N-Acetyl-L-citrulline + H2O <=> Acetate + L-Citrulline (R09107, EC 3.5.1.16). Catalysed by acetylornithine deacetylase: Tgr7_0573.
L-2-Amino-6-oxoheptanedioate => meso-2,6-Diaminoheptanedioate. meso-2,6-Diaminoheptanedioate + NADP+ + H2O <=> L-2-Amino-6-oxoheptanedioate + Ammonia + NADPH + H+ (R02755, EC 1.4.1.16). Catalysed by diaminopimelate dehydrogenase: Tgr7_1592.
L-Threonine => 2-Oxobutanoate. L-Threonine <=> 2-Oxobutanoate + Ammonia (R00996, EC 4.3.1.19). Catalysed by threonine dehydratase: Tgr7_2774.
L-Methionine => S-Adenosyl-L-methionine. Orthophosphate + Diphosphate + S-Adenosyl-L-methionine <=> ATP + L-Methionine + H2O (R00177, EC 2.5.1.6). Catalysed by S-adenosylmethionine synthetase: Tgr7_1179, Tgr7_2894.
Prephenate => Phenylpyruvate. Prephenate <=> Phenylpyruvate + H2O + CO2 (R01373, EC 4.2.1.51). Catalysed by chorismate mutase / prephenate dehydratase: Tgr7_1538.
Phenylpyruvate => L-Phenylalanine. L-Phenylalanine + 2-Oxoglutarate <=> Phenylpyruvate + L-Glutamate (R00694, EC 2.6.1.1, 2.6.1.9). Catalysed by aspartate aminotransferase: Tgr7_1760; histidinol-phosphate aminotransferase: Tgr7_0746, Tgr7_1539.
L-Arogenate => L-Phenylalanine. L-Arogenate <=> L-Phenylalanine + H2O + CO2 (R00691, EC 4.2.1.51). Catalysed by chorismate mutase / prephenate dehydratase: Tgr7_1538.
L-Serine => O-Acetyl-L-serine. L-Serine + Acetyl-CoA <=> O-Acetyl-L-serine + CoA (R00586, EC 2.3.1.30). Catalysed by serine O-acetyltransferase: Tgr7_2061, Tgr7_2377.
D-Ribose 5-phosphate => 5-Phospho-alpha-D-ribose 1-diphosphate. ATP + D-Ribose 5-phosphate <=> AMP + 5-Phospho-alpha-D-ribose 1-diphosphate (R01049, EC 2.7.6.1). Catalysed by ribose-phosphate pyrophosphokinase: Tgr7_0527.
Pyruvate => Oxaloacetate. ATP + Pyruvate + HCO3- <=> ADP + Orthophosphate + Oxaloacetate (R00344, EC 6.4.1.1). Catalysed by pyruvate carboxylase subunit A: Tgr7_1915; pyruvate carboxylase subunit B: Tgr7_1916.
3-Methyl-2-oxobutanoic acid => alpha-Isopropylmalate. alpha-Isopropylmalate + CoA <=> Acetyl-CoA + 3-Methyl-2-oxobutanoic acid + H2O (R01213, EC 2.3.3.13). Catalysed by 2-isopropylmalate synthase: Tgr7_2153.
alpha-Isopropylmalate => (2R,3S)-3-Isopropylmalate. (2R,3S)-3-Isopropylmalate <=> alpha-Isopropylmalate (R10170, EC 4.2.1.33). Catalysed by 3-isopropylmalate/(R)-2-methylmalate dehydratase large subunit: Tgr7_1245; 3-isopropylmalate/(R)-2-methylmalate dehydratase small subunit: Tgr7_1246.
(2R,3S)-3-Isopropylmalate => 4-Methyl-2-oxopentanoate. (2R,3S)-3-Isopropylmalate + NAD+ <=> 4-Methyl-2-oxopentanoate + CO2 + NADH + H+ (R10052, EC 1.1.1.85). Catalysed by 3-isopropylmalate dehydrogenase: Tgr7_1247.
L-Aspartate <=> Oxaloacetate. L-Aspartate + 2-Oxoglutarate <=> Oxaloacetate + L-Glutamate (R00355, EC 2.6.1.1). Catalysed by aspartate aminotransferase: Tgr7_1760.
L-Aspartate => L-Asparagine. ATP + L-Aspartate + L-Glutamine + H2O <=> AMP + Diphosphate + L-Asparagine + L-Glutamate (R00578, EC 6.3.5.4). Catalysed by asparagine synthase (glutamine-hydrolysing): Tgr7_0185, Tgr7_2360, Tgr7_2387, Tgr7_2461.
L-Glutamate => L-Glutamine. ATP + L-Glutamate + Ammonia <=> ADP + Orthophosphate + L-Glutamine (R00253, EC 6.3.1.2). Catalysed by glutamine synthetase: Tgr7_1698, Tgr7_3085, Tgr7_3259.
L-Glutamine => L-Glutamate. 2 L-Glutamate + NADP+ <=> L-Glutamine + 2-Oxoglutarate + NADPH + H+ (R00114, EC 1.4.1.13). Catalysed by glutamate synthase (NADPH) large chain: Tgr7_3033; glutamate synthase (NADPH) small chain: Tgr7_3019.
Glycine <=> L-Serine. 5,10-Methylenetetrahydrofolate + Glycine + H2O <=> Tetrahydrofolate + L-Serine (R00945, EC 2.1.2.1). Catalysed by glycine hydroxymethyltransferase: Tgr7_0615, Tgr7_1557.
L-Serine => Pyruvate. L-Serine <=> Pyruvate + Ammonia (R00220, EC 4.3.1.19). Catalysed by threonine dehydratase: Tgr7_2774.
(S)-1-Pyrroline-5-carboxylate => L-Proline. L-Proline + NAD+ <=> (S)-1-Pyrroline-5-carboxylate + NADH + H+ (R01248, EC 1.5.1.2). Catalysed by pyrroline-5-carboxylate reductase: Tgr7_2920.
O-Acetyl-L-serine => S-Sulfo-L-cysteine. O-Acetyl-L-serine + Thiosulfate <=> S-Sulfo-L-cysteine + Acetate (R03132, EC 2.5.1.144). Catalysed by S-sulfo-L-cysteine synthase (O-acetyl-L-serine-dependent): Tgr7_1100.
L-Histidinol => L-Histidine. L-Histidinol + 2 NAD+ + H2O <=> L-Histidine + 2 NADH + 2 H+ (R01158, EC 1.1.1.23). Catalysed by histidinol dehydrogenase: Tgr7_0745.
L-Leucine <=> 4-Methyl-2-oxopentanoate. L-Leucine + 2-Oxoglutarate <=> 4-Methyl-2-oxopentanoate + L-Glutamate (R01090, EC 2.6.1.42). Catalysed by branched-chain amino acid aminotransferase: Tgr7_0464.

## Modules complete in this genome
Lysine biosynthesis, DAP dehydrogenase pathway, aspartate => lysine (M00526)
Valine/isoleucine biosynthesis, pyruvate => valine / 2-oxobutanoate => isoleucine (M00019)
Shikimate pathway, phosphoenolpyruvate + erythrose-4P => chorismate (M00022)
Tryptophan biosynthesis, chorismate => tryptophan (M00023)
Histidine biosynthesis, PRPP => histidine (M00026)
Ornithine biosynthesis, glutamate => ornithine (M00028)
Citrate cycle, first carbon oxidation, oxaloacetate => 2-oxoglutarate (M00010)
Glycolysis, core module involving three-carbon compounds (M00002)
PRPP biosynthesis, ribose-5P => PRPP (M00005)
Pentose phosphate pathway, non-oxidative phase, fructose-6P => ribose-5P (M00007)
Proline biosynthesis, glutamate => proline (M00015)
Lysine biosynthesis, succinyl-DAP pathway, aspartate => lysine (M00016)
Threonine biosynthesis, aspartate => homoserine => threonine (M00018)
Isoleucine biosynthesis, threonine => 2-oxobutanoate => isoleucine (M00570)
Leucine biosynthesis, 2-oxoisovalerate => 2-oxoisocaproate (M00432)
Arginine biosynthesis, ornithine => arginine (M00844)
